Vitamin B2 metabolism in Escherichia coli EPEC C342 62
Subsystem of AGORA2 Escherichia coli EPEC C342 62, a genome-scale metabolic model of Escherichia coli EPEC C342 62, version 2.01. It holds 16 reactions and 16 genes.

1. 3,4-Dihydroxy-2-butanone-4-phosphate synthase (DB4PS), EC 4.1.99.12
   D-ribulose 5-phosphate(2-) -> 3,4-dihydroxy-2-butanone 4-phosphate + Formate + H+  (cytosol)
   Genes: 766166.3.3931_6.peg
   MetaNetX MNXR26412

2. riboflavin synthase (RBFSa), EC 2.5.1.9
   4-(1-D-Ribitylamino)-5-aminouracil + 3,4-dihydroxy-2-butanone 4-phosphate -> 6,7-Dimethyl-8-(1-D-ribityl)lumazine + 2 H2O + phosphate  (cytosol)
   Genes: 766166.3.612_8.peg
   MetaNetX MNXR82301

3. riboflavin synthase (RBFSb), EC 2.5.1.9
   2 6,7-Dimethyl-8-(1-D-ribityl)lumazine -> 4-(1-D-Ribitylamino)-5-aminouracil + Riboflavin  (cytosol)
   Genes: 766166.3.2167_10.peg
   MetaNetX MNXR84099

4. CTP:riboflavin 5-phosphotransferase (RBF5PT)
   CTP + Riboflavin <-> CDP + FMN + H+  (cytosol)
   Genes: WP_001297158.1

5. Acid Phosphatase (FMN) (ACP1_FMN_), EC 3.1.3.2
   FMN + H2O -> phosphate + Riboflavin  (cytosol)
   Genes: WP_000114234.1
   MetaNetX MNXR68280

6. Riboflavin Kinase (RBFK), EC 2.7.1.26
   ATP + Riboflavin -> ADP + FMN + H+  (cytosol)
   Genes: 766166.3.218_19_17.peg
   KEGG R00549; MetaNetX MNXR103429

7. FMN Adenylyltransferase (FMNAT), EC 2.7.7.2
   ATP + FMN + H+ -> FAD + Diphosphate  (cytosol)
   Genes: 766166.3.218_19_17.peg
   Rhea 17240; KEGG R00161; MetaNetX MNXR95501

8. FMN reductase (FMNRx), EC 1.5.1.29
   FMN + H+ + NADH -> Reduced FMN + NAD+  (cytosol)
   Genes: WP_001028095.1 or BE74_RS17810
   MetaNetX MNXR69003

9. diaminohydroxyphosphoribosylaminopryrimidine deaminase (25drapp) (DHPPDA2), EC 3.5.4.26
   2,5-Diamino-6-(ribosylamino)-4-(3H)-pyrimidinone 5-phosphate + H2O + H+ -> 5-Amino-6-(5-phosphoribosylamino)uracil + Ammonium  (cytosol)
   Genes: 766166.3.611_2_5.peg

10. 5-amino-6-(5-phosphoribosylamino)uracil reductase (APRAUR), EC 1.1.1.193
   5-Amino-6-(5-phosphoribosylamino)uracil + H+ + NADPH -> 5-Amino-6-(5-phosphoribitylamino)uracil + NADP+  (cytosol)
   Genes: 766166.3.611_2_5.peg
   MetaNetX MNXR745

11. pyrimidine phosphatase (PMDPHT), EC 3.1.3.-
   5-Amino-6-(5-phosphoribitylamino)uracil + H2O -> 4-(1-D-Ribitylamino)-5-aminouracil + phosphate  (cytosol)
   MetaNetX MNXR4352

12. Ferroxidase (FERO), EC 1.16.3.1
   4 Fe2+ + 4 H+ + O2 -> 4 Fe3+ + 2 H2O  (cytosol)
   Genes: BE74_RS18435
   MetaNetX MNXR2250

13. GTP cyclohydrolase II (GTPCII), EC 3.5.4.25
   GTP + 3 H2O -> 2,5-Diamino-6-hydroxy-4-(5-phosphoribosylamino)-pyrimidine + Formate + 2 H+ + Diphosphate  (cytosol)
   Genes: 766166.3.1715.peg
   MetaNetX MNXR2835

14. diaminohydroxyphosphoribosylaminopyrimidine deaminase (DHPPDA), EC 3.5.4.26
   2,5-Diamino-6-hydroxy-4-(5-phosphoribosylamino)-pyrimidine + H2O + H+ -> 5-Amino-6-(5-phosphoribosylamino)uracil + Ammonium  (cytosol)
   Genes: BE74_RS20735 and BE74_RS20735
   MetaNetX MNXR82287

15. GTP diphosphokinase (GTPDPK), EC 2.7.6.5
   ATP + GTP -> AMP + Guanosine 3-diphosphate 5-triphosphate + H+  (cytosol)
   Genes: BE74_RS07870 or BE74_RS03395 or WP_000226815.1
   MetaNetX MNXR69192

16. 5-Nucleotidase (dTMP) (NTD5_a), EC 3.1.3.35, 3.1.3.5, 3.1.3.89
   H2O + NMN -> phosphate + N-Ribosylnicotinamide  (cytosol)
   Genes: BE74_RS01275
   MetaNetX MNXR15016